892 (emmaatlls/git_repository_emma): Nitrogen metabolism
Organism: an organism or community that the file does not name
13 reactions and 13 genes.
The model file names no subsystems; reactions are grouped by the subsystem or pathway that their identifiers have in BiGG, VMH, KEGG or MetaCyc, so a group may be only a fragment of its pathway.

1. Agmatine deaminase, EC 3.5.3.12
   Agmatine + H2O => N-Carbamoylputrescine + Ammonium  (cytosol)
   Rhea 18037, 18038; KEGG R01416; MetaNetX MNXR95529

2. N-carbamoylputrescine amidohydrolase
   N-Carbamoylputrescine + 2 H2O + H+ => Bicarbonate + Ammonium + Putrescine  (cytosol)
   Genes: OIDAAP_01523 or OIDAAP_02564
   MetaNetX MNXR96483

3. Allantoinase, EC 3.5.2.5
   Allantoin + H2O => Allantoate + H+  (cytosol)
   Genes: OIDAAP_03255 or OIDAAP_05382
   Rhea 30819, 30820; MetaNetX MNXR95769

4. Carbamate kinase, EC 2.7.2.2
   ATP + CO2 + Ammonium <=> ADP + Carbamoyl phosphate + 2 H+  (cytosol)
   Rhea 10152, 10153; KEGG R00150; MetaNetX MNXR96482

5. Carboxylic acid dissociation
   CO2 + H2O <=> Carbonic acid  (cytosol)
   Genes: OIDAAP_03889
   MetaNetX MNXR138493

6. Nitrate reductase (NADH), EC 1.7.1.1, 1.7.1.2
   H+ + NADH + Nitrate => H2O + NAD+ + Nitrite  (cytosol)
   Genes: OIDAAP_05537
   Rhea 17913, 17914; KEGG R00794; MetaNetX MNXR101964

7. Nitrite Reductase (NADPH), EC 1.7.1.4
   5 H+ + 3 NADPH + Nitrite => 2 H2O + 3 NADP+ + Ammonium  (cytosol)
   Genes: OIDAAP_00908 and OIDAAP_00910
   Rhea 24632, 24633; KEGG R00789; MetaNetX MNXR102063

8. Nitrite reductase (NADH)
   4 H+ + 3 NADH + Nitrite => H2O + 3 NAD+ + Ammonium hydroxide  (cytosol)
   Genes: OIDAAP_00908 and OIDAAP_00910
   MetaNetX MNXR102068

9. Nitrite reductase (NADPH), EC 1.7.1.4
   4 H+ + 3 NADPH + Nitrite => H2O + 3 NADP+ + Ammonium hydroxide  (cytosol)
   Genes: OIDAAP_00908 and OIDAAP_00910
   MetaNetX MNXR102069

10. Nitrate reductase (Ubiquinol-8)
   Nitrate [periplasm] + Ubiquinol-8 [cytosol] => H2O [periplasm] + Nitrite [periplasm] + Ubiquinone-8 [cytosol]
   Genes: OIDAAP_02924 and OIDAAP_02925 and OIDAAP_02926
   Rhea 29123, 29124; MetaNetX MNXR101987

11. Nitrate reductase (Menaquinol-8) (periplasm), EC 1.7.99.4
   Menaquinol 8 [cytosol] + Nitrate [periplasm] => H2O [periplasm] + Menaquinone 8 [cytosol] + Nitrite [periplasm]
   Genes: OIDAAP_02924 and OIDAAP_02925 and OIDAAP_02926
   MetaNetX MNXR101989

12. Nitrate reductase (Cytochrome c) periplasmic
   2 Ferrocytochrome C [cytosol] + 4 H+ [cytosol] + Nitrate [cytosol] => 2 Ferricytochrome c [cytosol] + H2O [cytosol] + 2 H+ [periplasm] + Nitrite [cytosol]
   Genes: OIDAAP_01919
   MetaNetX MNXR138656

13. Ureidoglycolate hydrolase, EC 3.5.1.116, 3.5.3.19
   H2O + 2 H+ + (-)-Ureidoglycolate => CO2 + Glyoxylate + 2 Ammonium  (cytosol)
   Genes: OIDAAP_04087
   Rhea 19809, 19810; KEGG R00469; MetaNetX MNXR105091